Lipid Metabolism in an organism or community that the file does not name
Subsystem of 364_or_mb1_mdr_rdr_dp_mb2_lib_bz_fix (JorgeAEP/JorgeEspejel_MasterThesis), a genome-scale metabolic model of an organism or community that the file does not name. It holds 6 reactions and 3 genes.
The model file names no subsystems; reactions are grouped by the subsystem or pathway that their identifiers have in BiGG, VMH, KEGG or MetaCyc, so a group may be only a fragment of its pathway.

reaction | equation | compartment | EC | gene rule | PMID
3HACPH: 3R-3-Hydroxybutanoyl-acyl-carrier-protein hydro-lyase | R-3-Hydroxybutanoyl-acyl-carrier protein ⇌ But-2-enoyl-[acyl-carrier protein] + H2O | cytosol | - | - | -
3HOXTPP: 3R-3-Hydroxybutanoyl-acyl-carrier protein NADP oxidoreductase | Nicotinamide adenine dinucleotide phosphate + R-3-Hydroxybutanoyl-acyl-carrier protein ⇌ Acetoacetyl-ACP + H+ + Nicotinamide adenine dinucleotide phosphate - reduced | cytosol | - | POLKBP_02139 | -
BKDA2 | 3-Methyl-2-oxobutanoate + Lipoamide → CO2 + S-(2-Methylpropanoyl)-dihydrolipoamide | cytosol | - | POLKBP_03170 | -
BKDC | Coenzyme A + H+ + S-(2-Methylpropanoyl)-dihydrolipoamide ⇌ Dihydrolipoamide + Isobutyryl-CoA | cytosol | - | - | -
GLCRt1: Transport by Glut-5 Transporter into Extracellular Space | D-Glucarate [extracellular space] ⇌ D-Glucarate [cytosol] | several | - | - | -
GLYK1: Glycerol kinase (reversible) | ATP + Glycerol → ADP + Glycerol 3-phosphate + H+ | cytosol | - | POLKBP_02945 | -